Path2Models BMID000000142081: Biotin metabolism
Organism: secondary endosymbiont of Heteropsylla cubana
13 reactions and 8 genes.
The model assigns no subsystems; reactions are grouped by the KEGG pathway of their KEGG reaction, so a group may be only a fragment of its pathway. Arrows are two-way because the pipeline did not curate directions.

- H(+) + AMP + Holo-[carboxylase] <=> biotinyl-5'-AMP + Apo-[carboxylase] in the intracellular. Biotinyl-5'-AMP:apo-[carboxylase] ligase (AMP-forming) (EC 6.3.4.10, 6.3.4.11, 6.3.4.15, 6.3.4.9), encoded by A35E_00123. KEGG R05145.
- H(+) + ATP + biotin <=> diphosphate(3-) + biotinyl-5'-AMP in the intracellular. biotin:CoA ligase (AMP-forming) (EC 6.2.1.11, 6.3.4.10, 6.3.4.11, 6.3.4.15, 6.3.4.9), encoded by A35E_00123. KEGG R01074.
- 2 H(+) + dethiobiotin(1-) + 2 S-adenosyl-L-methionine + 2 e(-) + a sulfur acceptor <=> biotin + 2 5'-deoxyadenosine + 2 L-methionine zwitterion in the intracellular. dethiobiotin:sulfur sulfurtransferase (EC 2.8.1.6), encoded by A35E_00153. KEGG R01078.
- 3 H(+) + dethiobiotin(1-) + ADP + phosphate <=> 7,8-diaminononanoate cation + CO(2) + ATP in the intracellular. 7,8-Diaminononanoate:carbon-dioxide cyclo-ligase (EC 6.3.3.3), encoded by A35E_00152. KEGG R03182.
- CO(2) + holo-[acyl-carrier protein] + 3-Ketopimeloyl-[acp] methyl ester <=> carboxyacetyl-[acyl-carrier protein] + Glutaryl-[acp] methyl ester in the intracellular. glutaryl-[acp]-methyl-ester:malonyl-[acyl-carrier protein] C-acyltransferase (decarboxylating) (EC 2.3.1.179, 2.3.1.41), encoded by A35E_00259. KEGG R10119.
- H(+) + NADPH + Enoylglutaryl-[acp] methyl ester <=> NADP(+) + Glutaryl-[acp] methyl ester in the intracellular. glutaryl-[acp]-methyl-ester:NADP+ oxidoreductase (EC 1.3.1.10), encoded by A35E_00085. KEGG R10118.
- H(+) + NADPH + 3-Ketoglutaryl-[acp] methyl ester <=> NADP(+) + 3-Hydroxyglutaryl-[acp] methyl ester in the intracellular. 3-hydroxyglutaryl-[acp]-methyl-ester:NADP+ oxidoreductase (EC 1.1.1.100), encoded by A35E_00575. KEGG R10116.
- H2O + Enoylglutaryl-[acp] methyl ester <=> 3-Hydroxyglutaryl-[acp] methyl ester in the intracellular. 3-hydroxyglutaryl-[acp]-methyl-ester hydro-lyase (EC 4.2.1.59), encoded by A35E_00507. KEGG R10117.
- H(+) + NADPH + 3-Ketopimeloyl-[acp] methyl ester <=> NADP(+) + 3-Hydroxypimeloyl-[acp] methyl ester in the intracellular. 3-hydroxypimeloyl-[acp]-methyl-ester:NADP+ oxidoreductase (EC 1.1.1.100), encoded by A35E_00575. KEGG R10120.
- H2O + Enoylpimeloyl-[acp] methyl ester <=> 3-Hydroxypimeloyl-[acp] methyl ester in the intracellular. 3-hydroxypimeloyl-[acp]-methyl-ester hydro-lyase (EC 4.2.1.59), encoded by A35E_00507. KEGG R10121.
- H(+) + NADPH + Enoylpimeloyl-[acp] methyl ester <=> Pimelyl-[acyl-carrier protein] methyl ester + NADP(+) in the intracellular. pimelyl-[acyl-carrier protein]-methyl-ester:NADP+ oxidoreductase (EC 1.3.1.10), encoded by A35E_00085. KEGG R10122.
- CO(2) + holo-[acyl-carrier protein] + 3-Ketoglutaryl-[acp] methyl ester <=> carboxyacetyl-[acyl-carrier protein] + Malonyl-[acp] methyl ester in the intracellular. malonyl-[acyl-carrier protein]-methyl-ester:malonyl-[acyl-carrier protein] C-acyltransferase (EC 2.3.1.179, 2.3.1.41), encoded by A35E_00259. KEGG R10115.
- 8-amino-7-oxononanoic acid zwitterion + S-adenosyl-L-methionine <=> 7,8-diaminononanoate cation + S-adenosyl-4-methylthio-2-oxobutanoate in the intracellular. S-Adenosyl-L-methionine:8-amino-7-oxononanoate aminotransferase (EC 2.6.1.62), encoded by A35E_00186. KEGG R03231.

Genes: A35E_00123, A35E_00153, A35E_00152, A35E_00186, A35E_00575, A35E_00507, A35E_00085, A35E_00259